The Consensus Genome-Scale Metabolic Model of Yeast (hongzhonglu/digital_cell_course): Galactose metabolism
Organism: Saccharomyces cerevisiae S288C
5 reactions and 2 genes.

reaction | equation | compartment | EC | gene rule | PMID
UTP-glucose-1-phosphate uridylyltransferase | D-glucose 1-phosphate + H+ + UTP ⇌ diphosphate + UDP-D-glucose | cytoplasm | 2.7.7.9 | YHL012W or UGP1 [YKL035W] | 7588797
ATP:D-tagatose 6-phosphotransferase | ATP + D-tagatose → ADP + H+ + D-tagatofuranose 6-phosphate | cytoplasm | 2.7.1.101 | - | -
D-tagatose 6-phosphate 4-epimerase | D-tagatofuranose 6-phosphate ⇌ D-fructose 6-phosphate | cytoplasm | - | - | -
a-galactosidase (stachyose) | H2O + stachyose → D-galactose + raffinose | cytoplasm | 3.2.1.22 | - | -
stachyose synthase | sucrose + stachyose → 2 raffinose | cytoplasm | 2.4.1.- | - | -